One subsystem of AGORA2 Pseudomonas aeruginosa NCGM2 S1, a genome-scale metabolic model of Pseudomonas aeruginosa NCGM2 S1, version 2.01: 15 reactions and 25 genes.
Reactions are grouped by the subsystem they have in other AGORA2 strains.

1. formamidase, EC 3.5.1.49
   Formamide + Water => Formate + Ammonium  (cytoplasm)

2. Formate Dehydrogenase, EC 1.2.1.2
   Formate + Nicotinamide adenine dinucleotide => Carbon dioxide + Nicotinamide adenine dinucleotide - reduced  (cytoplasm)
   Genes: 1089456.5.peg.5920 or 1089456.5.peg.722 or 1089456.5.peg.723 or 1089456.5.peg.721 or 1089456.5.peg.5919
   Rhea 15988; KEGG R00519; MetaNetX MNXR99475

3. Glyoxylate synthase, reversible, EC 2.3.3.9
   Coenzyme A + proton + L-malate <=> Acetyl-CoA + glyoxylate + Water  (cytoplasm)
   Genes: 1089456.3.5686_45.peg
   MetaNetX MNXR3388

4. glyoxalate carboligase, EC 4.1.1.47
   2 glyoxylate + proton => 2-Hydroxy-3-oxopropanoate + Carbon dioxide  (cytoplasm)
   Genes: 1089456.5.peg.2367
   MetaNetX MNXR2736

5. hydroxypyruvate isomerase, EC 5.3.1.22
   3-hydroxypyruvate <=> 2-Hydroxy-3-oxopropanoate  (cytoplasm)
   Genes: 1089456.5.peg.2366 or 1089456.5.peg.5621
   MetaNetX MNXR3014

6. tartronate semialdehyde reductase irreversible
   2-Hydroxy-3-oxopropanoate + proton + Nicotinamide adenine dinucleotide - reduced => D-glycerate + Nicotinamide adenine dinucleotide  (cytoplasm)
   Genes: 1089456.5.peg.2365 or 1089456.5.peg.4424 or 1089456.5.peg.2448

7. tartronate semialdehyde reductase, NADP, EC 1.1.1.60
   2-Hydroxy-3-oxopropanoate + proton + Nicotinamide adenine dinucleotide phosphate - reduced <=> D-glycerate + Nicotinamide adenine dinucleotide phosphate  (cytoplasm)
   Genes: 1089456.5.peg.2365 or 1089456.5.peg.4424 or 1089456.5.peg.2448
   MetaNetX MNXR6034

8. Glyoxylate Oxidase
   glyoxylate + Water + Nicotinamide adenine dinucleotide => 2 proton + Nicotinamide adenine dinucleotide - reduced + oxalate(2-)  (cytoplasm)
   Genes: 1089456.5.peg.6059 or 1089456.5.peg.2935 or 1089456.5.peg.3698 or 1089456.5.peg.228 or 1089456.5.peg.5816 or 1089456.5.peg.5205 or 1089456.5.peg.5380
   MetaNetX MNXR100304

9. Glycolate dehydrogenase (NAD), EC 1.1.1.26
   glyoxylate + proton + Nicotinamide adenine dinucleotide - reduced => glycolate + Nicotinamide adenine dinucleotide  (cytoplasm)
   Genes: 1089456.5.peg.5068 and 1089456.5.peg.5068
   MetaNetX MNXR2759

10. Glycolate oxidase, EC 1.1.3.15
   glycolate + O2 => glyoxylate + Hydrogen peroxide  (cytoplasm)
   Genes: 1089456.5.peg.6105
   Rhea 25314; KEGG R00475; MetaNetX MNXR100338

11. Glycolate Dehydrogenase (NADP), EC 1.1.1.79
   glyoxylate + proton + Nicotinamide adenine dinucleotide phosphate - reduced => glycolate + Nicotinamide adenine dinucleotide phosphate  (cytoplasm)
   Genes: 1089456.5.peg.5068 and 1089456.5.peg.5068
   Rhea 10995; KEGG R00465; MetaNetX MNXR100332

12. Glycolate oxidase, EC 1.1.3.15
   glycolate + Ubiquinone-8 => glyoxylate + Ubiquinol-8  (cytoplasm)
   Genes: 1089456.5.peg.6103 and 1089456.5.peg.6105 and 1089456.5.peg.6104
   MetaNetX MNXR55600

13. Glycolate oxidase, EC 1.1.3.15
   glycolate + Menaquinone 8 => glyoxylate + Menaquinol 8  (cytoplasm)
   Genes: 1089456.5.peg.6103 and 1089456.5.peg.6105 and 1089456.5.peg.6104
   MetaNetX MNXR69173

14. Glycolate oxidase, EC 1.1.3.15
   2-Demethylmenaquinone 8 + glycolate => 2-Demethylmenaquinol 8 + glyoxylate  (cytoplasm)
   Genes: 1089456.5.peg.6103 and 1089456.5.peg.6105 and 1089456.5.peg.6104
   MetaNetX MNXR69174

15. Phosphoglycolate Phosphatase, EC 3.1.3.18
   2-phosphonatoglycolate(3-) + Water => glycolate + hydrogenphosphate  (cytoplasm)
   Genes: 1089456.5.peg.5555 or 1089456.5.peg.69
   MetaNetX MNXR4193

Subsystem: Glyoxylate and dicarboxylate metabolism